A KEGG organism pathway
Organism: Achromobacter xylosoxidans NH44784-1996 (Prokaryotes > Bacteria > Betaproteobacteria > Achromobacter)
Genes are placed on KEGG's reference pathway by orthology. The organism may not use every step.

[Reaction sequence 1]
1) L-Serine <=> O-Acetyl-L-serine. L-Serine + Acetyl-CoA <=> O-Acetyl-L-serine + CoA (R00586, EC 2.3.1.30). Catalysed by serine O-acetyltransferase: NH44784_060851.
2) O-Acetyl-L-serine + Hydrogen sulfide => L-Cysteine. O-Acetyl-L-serine + Hydrogen sulfide <=> L-Cysteine + Acetate (R00897, EC 2.5.1.47). Catalysed by cysteine synthase: NH44784_022121.

[Reaction sequence 2 (genes listed for only part of it)]
1) L-Aspartate => 4-Phospho-L-aspartate. ATP + L-Aspartate <=> ADP + 4-Phospho-L-aspartate (R00480, EC 2.7.2.4). Catalysed by aspartate kinase: NH44784_061661.
2) 4-Phospho-L-aspartate => L-Aspartate 4-semialdehyde. L-Aspartate 4-semialdehyde + Orthophosphate + NADP+ <=> 4-Phospho-L-aspartate + NADPH + H+ (R02291, EC 1.2.1.11). Catalysed by aspartate-semialdehyde dehydrogenase: NH44784_038501.
3) L-Aspartate 4-semialdehyde <=> L-Homoserine. L-Homoserine + NAD+ <=> L-Aspartate 4-semialdehyde + NADH + H+ (R01773, EC 1.1.1.3). Catalysed by homoserine dehydrogenase: NH44784_001981. Alternatively: L-Homoserine + NADP+ <=> L-Aspartate 4-semialdehyde + NADPH + H+ (R01775, EC 1.1.1.3). Catalysed by homoserine dehydrogenase: NH44784_001981.
4) L-Homoserine <=> O-Succinyl-L-homoserine. Succinyl-CoA + L-Homoserine <=> CoA + O-Succinyl-L-homoserine (R01777, EC 2.3.1.46). Catalysed by homoserine O-acetyltransferase/O-succinyltransferase: NH44784_017081.
5) O-Succinyl-L-homoserine => L-Cystathionine. Reaction R03260. No gene is listed for this step.
6) From the product of step 3: L-Homoserine => O-Phospho-L-homoserine. Reaction R01771. No gene is listed for this step.
7) O-Phospho-L-homoserine => L-Cystathionine. Reaction R13363. No gene is listed for this step.
8) L-Cystathionine => L-Homocysteine. L-Cystathionine + H2O <=> L-Homocysteine + Ammonia + Pyruvate (R01286, EC 4.4.1.13). Catalysed by cysteine-S-conjugate beta-lyase: NH44784_020731, NH44784_022401, NH44784_047921, NH44784_048711.
9) L-Homocysteine => L-Methionine. 5-Methyltetrahydrofolate + L-Homocysteine <=> Tetrahydrofolate + L-Methionine (R00946, EC 2.1.1.13). Catalysed by 5-methyltetrahydrofolate--homocysteine methyltransferase: NH44784_016741. Alternatively: 5-Methyltetrahydropteroyltri-L-glutamate + L-Homocysteine <=> Tetrahydropteroyltri-L-glutamate + L-Methionine (R04405, EC 2.1.1.14). Catalysed by 5-methyltetrahydropteroyltriglutamate--homocysteine methyltransferase: NH44784_002261, NH44784_052721.

[Reaction sequence 3 (genes listed for only part of it)]
1) L-Methionine => S-Adenosyl-L-methionine. Orthophosphate + Diphosphate + S-Adenosyl-L-methionine <=> ATP + L-Methionine + H2O (R00177, EC 2.5.1.6). Catalysed by S-adenosylmethionine synthetase: NH44784_024261.
2) S-Adenosyl-L-methionine => S-Adenosyl-L-homocysteine. S-Adenosyl-L-methionine + DNA cytosine <=> S-Adenosyl-L-homocysteine + 5-Methylcytosine in DNA (R04858, EC 2.1.1.37). Catalysed by DNA (cytosine-5)-methyltransferase 1: NH44784_008851.
3) S-Adenosyl-L-homocysteine => L-Homocysteine. S-Adenosyl-L-homocysteine + H2O <=> Adenosine + L-Homocysteine (R00192, EC 3.13.2.1). Catalysed by adenosylhomocysteinase: NH44784_024441.
4) L-Serine + L-Homocysteine => L-Cystathionine. Reaction R01290. No gene is listed for this step.

[Further reactions]
* S-Adenosyl-L-methionine => S-Adenosylmethioninamine. S-Adenosyl-L-methionine + H+ <=> S-Adenosylmethioninamine + CO2 (R00178, EC 4.1.1.50). Catalysed by S-adenosylmethionine decarboxylase: NH44784_063761.
* S-Adenosylmethioninamine => 5'-Methylthioadenosine. S-Adenosylmethioninamine + Putrescine <=> 5'-Methylthioadenosine + Spermidine (R01920, EC 2.5.1.16). Catalysed by spermidine synthase: NH44784_019371, NH44784_063811.
* 5'-Methylthioadenosine => S-Methyl-5-thio-D-ribose 1-phosphate. 5'-Methylthioadenosine + Orthophosphate <=> Adenine + S-Methyl-5-thio-D-ribose 1-phosphate (R01402, EC 2.4.2.28). Catalysed by purine-nucleoside/S-methyl-5'-thioadenosine phosphorylase / adenosine deaminase: NH44784_004161.
* 1,2-Dihydroxy-5-(methylthio)pent-1-en-3-one => 4-Methylthio-2-oxobutanoic acid. 1,2-Dihydroxy-5-(methylthio)pent-1-en-3-one + Oxygen <=> 4-Methylthio-2-oxobutanoic acid + Formate (R07364, EC 1.13.11.54). Catalysed by 1,2-dihydroxy-3-keto-5-methylthiopentene dioxygenase: NH44784_026401.
* 4-Methylthio-2-oxobutanoic acid => L-Methionine. 4-Methylthio-2-oxobutanoic acid + L-Glutamate <=> L-Methionine + 2-Oxoglutarate (R07396, EC 2.6.1.57). Catalysed by aromatic-amino-acid transaminase: NH44784_054831.
* L-Methionine => Methanethiol. L-Methionine + H2O <=> Methanethiol + Ammonia + 2-Oxobutanoate (R00654, EC 4.4.1.11). Catalysed by methionine-gamma-lyase: NH44784_051941, NH44784_057751.
* Methanethiol => L-Methionine. O-Acetyl-L-homoserine + Methanethiol <=> L-Methionine + Acetate (R00651, EC 2.5.1.49). Catalysed by O-acetylhomoserine (thiol)-lyase: NH44784_001271, NH44784_049131.
* 1,2-Dihydroxy-5-(methylthio)pent-1-en-3-one => 3-(Methylthio)propanoate. 1,2-Dihydroxy-5-(methylthio)pent-1-en-3-one + Oxygen <=> 3-(Methylthio)propanoate + Formate + CO (R07363, EC 1.13.11.53). Catalysed by 1,2-dihydroxy-3-keto-5-methylthiopentene dioxygenase: NH44784_026401.
* L-Homoserine => O-Acetyl-L-homoserine. Acetyl-CoA + L-Homoserine <=> CoA + O-Acetyl-L-homoserine (R01776, EC 2.3.1.31). Catalysed by homoserine O-acetyltransferase/O-succinyltransferase: NH44784_017081.
* O-Acetyl-L-homoserine => L-Homocysteine. O-Acetyl-L-homoserine + Hydrogen sulfide <=> L-Homocysteine + Acetate (R01287, EC 2.5.1.49). Catalysed by O-acetylhomoserine (thiol)-lyase: NH44784_001271, NH44784_049131.
* O-Acetyl-L-homoserine => L-Homocysteine. O-Acetyl-L-homoserine + Thiosulfate + Thioredoxin + H+ <=> L-Homocysteine + Sulfite + Thioredoxin disulfide + Acetate (R02026). Catalysed by O-acetylhomoserine (thiol)-lyase: NH44784_001271, NH44784_049131.
* 2-Oxobutanoate <=> (S)-2-Aminobutanoate. (S)-2-Aminobutanoate + 2-Oxoglutarate <=> 2-Oxobutanoate + L-Glutamate (R10991, EC 2.6.1.42). Catalysed by branched-chain amino acid aminotransferase: NH44784_005661, NH44784_011201.
* (S)-2-Aminobutanoate => gamma-L-Glutamyl-L-2-aminobutyrate. ATP + L-Glutamate + (S)-2-Aminobutanoate <=> ADP + Orthophosphate + gamma-L-Glutamyl-L-2-aminobutyrate (R10993, EC 6.3.2.2). Catalysed by glutamate---cysteine ligase: NH44784_017221.
* L-Cysteine <=> Pyruvate. L-Cysteine + H2O <=> Hydrogen sulfide + Pyruvate + Ammonia (R00782, EC 4.4.1.13). Catalysed by cysteine-S-conjugate beta-lyase: NH44784_020731, NH44784_022401, NH44784_047921, NH44784_048711.
* 3-Sulfino-L-alanine <=> L-Alanine + Sulfur dioxide (R00863, EC 4.1.1.12). Catalysed by aspartate 4-decarboxylase: NH44784_003501.
* 3-Sulfino-L-alanine => 3-Sulfinylpyruvate. 3-Sulfino-L-alanine + 2-Oxoglutarate <=> 3-Sulfinylpyruvate + L-Glutamate (R02619, EC 2.6.1.1). Catalysed by aspartate aminotransferase: NH44784_015681, NH44784_031161, NH44784_048761, NH44784_050391.
* Mercaptopyruvate => 3-Mercaptolactate. 3-Mercaptolactate + NAD+ <=> Mercaptopyruvate + NADH + H+ (R03104, EC 1.1.1.27). Catalysed by L-lactate dehydrogenase: NH44784_025091.
* Mercaptopyruvate => Pyruvate. Mercaptopyruvate + Thioredoxin <=> Hydrogen sulfide + Pyruvate + Thioredoxin disulfide (R03105, EC 2.8.1.2). Catalysed by thiosulfate/3-mercaptopyruvate sulfurtransferase: NH44784_002801.
* L-Cysteine <=> Mercaptopyruvate. L-Cysteine + 2-Oxoglutarate <=> Mercaptopyruvate + Glutamate (R00896, EC 2.6.1.1). Catalysed by aspartate aminotransferase: NH44784_015681, NH44784_031161, NH44784_048761, NH44784_050391.
* L-Cysteate <=> 3-Sulfopyruvate. L-Cysteate + 2-Oxoglutarate <=> 3-Sulfopyruvate + L-Glutamate (R02433, EC 2.6.1.1). Catalysed by aspartate aminotransferase: NH44784_015681, NH44784_031161, NH44784_048761, NH44784_050391.
* L-Cysteate => HSO3- + Pyruvate. L-Cysteate + H2O <=> Pyruvate + HSO3- + Ammonia (R07634, EC 4.4.1.25). Catalysed by L-cysteate sulfo-lyase: NH44784_051791.
* L-Cystine => Thiocysteine. L-Cystine + H2O <=> Pyruvate + Ammonia + Thiocysteine (R02408, EC 4.4.1.13). Catalysed by cysteine-S-conjugate beta-lyase: NH44784_020731, NH44784_022401, NH44784_047921, NH44784_048711.
* L-Serine => Dehydroalanine. L-Serine <=> Dehydroalanine + H2O (R00590, EC 4.3.1.17). Catalysed by L-serine dehydratase: NH44784_002831.
* O-Phospho-L-serine <=> 3-Phosphonooxypyruvate. O-Phospho-L-serine + 2-Oxoglutarate <=> 3-Phosphonooxypyruvate + L-Glutamate (R04173, EC 2.6.1.52). Catalysed by phosphoserine aminotransferase: NH44784_003731.
* 3-Phosphonooxypyruvate <=> 3-Phospho-D-glycerate. 3-Phospho-D-glycerate + NAD+ <=> 3-Phosphonooxypyruvate + NADH + H+ (R01513, EC 1.1.1.95). Catalysed by D-3-phosphoglycerate dehydrogenase / 2-oxoglutarate reductase: NH44784_016961, NH44784_031541, NH44784_040331, NH44784_057271.
* O-Phospho-L-serine => L-Cysteine. O-Phospho-L-serine + Hydrogen sulfide <=> L-Cysteine + Orthophosphate (R07274, EC 2.5.1.47). Catalysed by cysteine synthase: NH44784_022121.
* 1-Aminocyclopropane-1-carboxylate => 2-Oxobutanoate. 1-Aminocyclopropane-1-carboxylate + H2O <=> 2-Oxobutanoate + Ammonia (R00997, EC 3.5.99.7). Catalysed by 1-aminocyclopropane-1-carboxylate deaminase: NH44784_004361.
* L-Methionine S-oxide => L-Methionine. L-Methionine + Thioredoxin disulfide + H2O <=> L-Methionine S-oxide + Thioredoxin (R02025, EC 1.8.4.14). Catalysed by L-methionine (R)-S-oxide reductase: NH44784_023521.
* (S)-3-Sulfolactate <=> 3-Sulfopyruvate. (S)-3-Sulfolactate + NAD+ <=> 3-Sulfopyruvate + NADH + H+ (R05693, EC 1.1.1.310). Catalysed by (S)-sulfolactate dehydrogenase: NH44784_017141.
* (2R)-3-Sulfolactate <=> 3-Sulfopyruvate. (2R)-3-Sulfolactate + NAD+ <=> 3-Sulfopyruvate + NADH + H+ (R07136, EC 1.1.1.37). Catalysed by malate dehydrogenase: NH44784_004521.
* (2R)-3-Sulfolactate <=> 3-Sulfopyruvate. (2R)-3-Sulfolactate + NADP+ <=> 3-Sulfopyruvate + NADPH + H+ (R07137, EC 1.1.1.338). Catalysed by (2R)-3-sulfolactate dehydrogenase (NADP+): NH44784_017151.
* (2R)-3-Sulfolactate => HSO3- + Pyruvate. (2R)-3-Sulfolactate <=> Pyruvate + HSO3- (R07633, EC 4.4.1.24). Catalysed by (2R)-sulfolactate sulfo-lyase subunit alpha: NH44784_017111; (2R)-sulfolactate sulfo-lyase subunit beta: NH44784_017121.
* D-Cysteate + H2O <=> Pyruvate + HSO3- + Ammonia (R13759). Catalysed by L-cysteate sulfo-lyase: NH44784_051791.

[Other genes on the map]
* NH44784_003601: Cysteine synthase

The pathway described above: Cysteine and methionine metabolism - Achromobacter xylosoxidans NH44784-1996
KEGG pathway axo00270
Class: Metabolism > Amino acid metabolism

[Modules complete in this genome]
* Cysteine biosynthesis, serine => cysteine (M00021)
